Pathway: Arginine biosynthesis - Streptomyces sp. SAT1
KEGG pathway strt00220
Organism: Streptomyces sp. SAT1 (Prokaryotes > Bacteria > Actinomycetota > Streptomyces)
Genes are placed on KEGG's reference pathway by orthology. The organism may not use every step.
Class: Metabolism > Amino acid metabolism

Ornithine-ammonia cycle (module M00978, complete in this genome):
Step 1: Ammonia => L-Glutamine. ATP + L-Glutamate + Ammonia <=> ADP + Orthophosphate + L-Glutamine (R00253, EC 6.3.1.2). Catalysed by glutamine synthetase: A8713_00900, A8713_05680, A8713_08420, A8713_08465, A8713_08590.
Step 2: L-Glutamine => Carbamoyl phosphate. 2 ATP + L-Glutamine + HCO3- + H2O <=> 2 ADP + Orthophosphate + L-Glutamate + Carbamoyl phosphate (R00575, EC 6.3.5.5). Catalysed by carbamoyl-phosphate synthase large subunit: A8713_05040; carbamoyl-phosphate synthase small subunit: A8713_05045.
Step 3: Carbamoyl phosphate => L-Citrulline. Carbamoyl phosphate + L-Ornithine <=> Orthophosphate + L-Citrulline (R01398, EC 2.1.3.3). Catalysed by ornithine carbamoyltransferase: A8713_24925.
Step 4: L-Citrulline => N-(L-Arginino)succinate. ATP + L-Citrulline + L-Aspartate <=> AMP + Diphosphate + N-(L-Arginino)succinate (R01954, EC 6.3.4.5). Catalysed by argininosuccinate synthase: A8713_01600.
Step 5: N-(L-Arginino)succinate => L-Arginine. N-(L-Arginino)succinate <=> Fumarate + L-Arginine (R01086, EC 4.3.2.1). Catalysed by argininosuccinate lyase: A8713_05480.
Step 6: L-Arginine => CO2 + Ammonia. L-Arginine + 2 H2O <=> L-Ornithine + CO2 + 2 Ammonia (R13308, EC 3.5.3.27). Catalysed by arginine dihydrolase: A8713_04080, A8713_08770.

Ornithine biosynthesis, glutamate => ornithine (module M00028, complete in this genome):
Step 1: L-Glutamate => N-Acetyl-L-glutamate. Acetyl-CoA + L-Glutamate <=> CoA + N-Acetyl-L-glutamate (R00259, EC 2.3.1.1). Catalysed by amino-acid N-acetyltransferase: A8713_17515; glutamate N-acetyltransferase / amino-acid N-acetyltransferase: A8713_05505; N-acetylglutamate synthase: A8713_20620.
Step 2: N-Acetyl-L-glutamate => N-Acetyl-L-glutamate 5-phosphate. ATP + N-Acetyl-L-glutamate <=> ADP + N-Acetyl-L-glutamate 5-phosphate (R02649, EC 2.7.2.8). Catalysed by acetylglutamate kinase: A8713_05500, A8713_31240.
Step 3: N-Acetyl-L-glutamate 5-phosphate => N-Acetyl-L-glutamate 5-semialdehyde. N-Acetyl-L-glutamate 5-semialdehyde + Orthophosphate + NADP+ <=> N-Acetyl-L-glutamate 5-phosphate + NADPH + H+ (R03443, EC 1.2.1.38). Catalysed by N-acetyl-gamma-glutamyl-phosphate reductase: A8713_05510.
Step 4: N-Acetyl-L-glutamate 5-semialdehyde => N-Acetylornithine. N-Acetylornithine + 2-Oxoglutarate <=> N-Acetyl-L-glutamate 5-semialdehyde + L-Glutamate (R02283, EC 2.6.1.11). Catalysed by acetylornithine/N-succinyldiaminopimelate aminotransferase: A8713_05495.
Step 5: N-Acetylornithine <=> L-Ornithine. N-Acetylornithine + L-Glutamate <=> L-Ornithine + N-Acetyl-L-glutamate (R02282, EC 2.3.1.35). Catalysed by glutamate N-acetyltransferase / amino-acid N-acetyltransferase: A8713_05505.

Further reactions:
  LysW-L-glutamate => LysW-L-glutamyl 5-phosphate. LysW-L-glutamate + ATP <=> LysW-L-glutamyl 5-phosphate + ADP (R10930, EC 2.7.2.19). Catalysed by [amino group carrier protein]-L-2-aminoadipate/L-glutamate 6-kinase: A8713_31075.
  LysW-L-glutamyl 5-phosphate => LysW-L-glutamate 5-semialdehyde. LysW-L-glutamyl 5-phosphate + NADPH + H+ <=> LysW-L-glutamate 5-semialdehyde + NADP+ + Orthophosphate (R10931, EC 1.2.1.106). Catalysed by [amino group carrier protein]-6-phospho-L-2-aminoadipate/5-phospho-L-glutamate reductase: A8713_31070.
  L-Glutamate <=> Ammonia. L-Glutamate + NAD+ + H2O <=> 2-Oxoglutarate + Ammonia + NADH + H+ (R00243, EC 1.4.1.2, 1.4.1.3). Catalysed by glutamate dehydrogenase (NAD(P)+): A8713_31420; glutamate dehydrogenase: A8713_12090.
  L-Glutamate <=> Ammonia. L-Glutamate + NADP+ + H2O <=> 2-Oxoglutarate + Ammonia + NADPH + H+ (R00248, EC 1.4.1.3, 1.4.1.4). Catalysed by glutamate dehydrogenase (NAD(P)+): A8713_31420; glutamate dehydrogenase (NADP+): A8713_18630.
  L-Arginine <=> L-Citrulline. L-Arginine + H2O <=> L-Citrulline + Ammonia (R00552, EC 3.5.3.6). Catalysed by arginine deiminase: A8713_24920.
  L-Glutamine => Ammonia. L-Glutamine + H2O <=> L-Glutamate + Ammonia (R00256, EC 3.5.1.2, 6.3.5.5). Catalysed by carbamoyl-phosphate synthase large subunit: A8713_05040; carbamoyl-phosphate synthase small subunit: A8713_05045; phosphoribosylformylglycinamidine synthase subunit PurQ / glutaminase: A8713_14920.
  Urea => Ammonia + HCO3-. Urea + 2 H2O <=> HCO3- + 2 Ammonia (R13420, EC 3.5.1.5). Catalysed by urease subunit alpha: A8713_01665, A8713_22430, A8713_24255; urease subunit beta: A8713_01660; urease subunit gamma: A8713_01655, A8713_24240; urease subunit gamma/beta: A8713_22425.
  2-Oxoglutarate => L-Glutamate. L-Alanine + 2-Oxoglutarate <=> Pyruvate + L-Glutamate (R00258, EC 2.6.1.2). Catalysed by alanine-synthesizing transaminase: A8713_20015, A8713_25965.
  2-Oxoglutarate => L-Glutamate. L-Aspartate + 2-Oxoglutarate <=> Oxaloacetate + L-Glutamate (R00355, EC 2.6.1.1). Catalysed by aspartate aminotransferase: A8713_18515.

Compounds on the reference map, across all species:
CO2; Ammonia; L-Glutamate; 2-Oxoglutarate; L-Aspartate; L-Arginine; L-Glutamine; L-Ornithine; Urea; Fumarate; Carbamoyl phosphate; HCO3-; L-Citrulline; N-Acetylornithine; N-Acetyl-L-glutamate; Urea-1-carboxylate; N-Acetyl-L-glutamate 5-semialdehyde; N-(L-Arginino)succinate; N-Acetyl-L-glutamate 5-phosphate; N-Acetyl-L-citrulline; LysW-L-glutamate; LysW-L-glutamyl 5-phosphate; LysW-L-glutamate 5-semialdehyde; LysW-L-ornithine

Modules complete in this genome:
  Ornithine biosynthesis, glutamate => ornithine (M00028)
  Arginine biosynthesis, ornithine => arginine (M00844)
  Ornithine-ammonia cycle (M00978)

Related pathways:
  Citrate cycle (TCA cycle); Pyrimidine metabolism; Alanine, aspartate and glutamate metabolism; Arginine and proline metabolism; D-Amino acid metabolism; Nitrogen metabolism
